pcSecKmarx_NG (edkerk/pcSecYeastSpecies): Reactions with no subsystem (part 59 of 119)
Organism: an organism or community that the file does not name
17609 reactions and 738 genes.

10673. delta2-isopentenyl-diphosphate:tRNA isopentenyltransferase (r_1064_fwd)
   diphosphate + tRNA containing 6-isopentenyladenosine → prenyl diphosphate + tRNA  (mitochondrion)
   Genes: KLMA_40426

10674. delta2-isopentenyl-diphosphate:tRNA isopentenyltransferase (r_1064_rvs)
   prenyl diphosphate + tRNA → diphosphate + tRNA containing 6-isopentenyladenosine  (mitochondrion)
   Genes: KLMA_40426

10675. cis-2-methyl-5-isopropylhexa-2,5-dienoyl-CoA[c]+H2O[c]<=>3-hydroxy-2,6-dimethyl-5-methylene-heptanoyl-CoA[c] (r_1065_fwd)
   H2O + cis-2-methyl-5-isopropylhexa-2,5-dienoyl-CoA → 3-hydroxy-2,6-dimethyl-5-methylene-heptanoyl-CoA  (cytoplasm)
   Genes: KLMA_70426

10676. cis-2-methyl-5-isopropylhexa-2,5-dienoyl-CoA[c]+H2O[c]<=>3-hydroxy-2,6-dimethyl-5-methylene-heptanoyl-CoA[c] (r_1065_rvs)
   3-hydroxy-2,6-dimethyl-5-methylene-heptanoyl-CoA → H2O + cis-2-methyl-5-isopropylhexa-2,5-dienoyl-CoA  (cytoplasm)
   Genes: KLMA_70426

10677. H2O[c]+trans-2-methyl-5-isopropylhexa-2,5-dienoyl-CoA[c]<=>3-hydroxy-2,6-dimethyl-5-methylene-heptanoyl-CoA[c] (r_1066_rvs)
   3-hydroxy-2,6-dimethyl-5-methylene-heptanoyl-CoA → H2O + trans-2-methyl-5-isopropylhexa-2,5-dienoyl-CoA  (cytoplasm)
   Genes: KLMA_70426

10678. H2O[c]+trans-2-methyl-5-isopropylhexa-2,5-dienoyl-CoA[c]<=>3-hydroxy-2,6-dimethyl-5-methylene-heptanoyl-CoA[c] (r_1066_fwd)
   H2O + trans-2-methyl-5-isopropylhexa-2,5-dienoyl-CoA → 3-hydroxy-2,6-dimethyl-5-methylene-heptanoyl-CoA  (cytoplasm)
   Genes: KLMA_70426

10679. 3-hydroxy-5-methylhex-4-enoyl-CoA hydro-lyase (r_1067_fwd)
   H2O + (2E)-5-methylhexa-2,4-dienoyl-CoA → 3-hydroxy-5-methylhex-4-enoyl-CoA  (cytoplasm)
   Genes: KLMA_70426

10680. 3-hydroxy-5-methylhex-4-enoyl-CoA hydro-lyase (r_1067_rvs)
   3-hydroxy-5-methylhex-4-enoyl-CoA → H2O + (2E)-5-methylhexa-2,4-dienoyl-CoA  (cytoplasm)
   Genes: KLMA_70426

10681. 3-hydroxy-5-methylhex-4-enoyl-CoA:NAD+ oxidoreductase (r_1068_1_fwd)
   NAD + 3-hydroxy-5-methylhex-4-enoyl-CoA → H+ + NADH + 5-methyl-3-oxo-4-hexenoyl-CoA  (cytoplasm)
   Genes: KLMA_70426

10682. 3-hydroxy-5-methylhex-4-enoyl-CoA:NAD+ oxidoreductase (r_1068_1_rvs)
   H+ + NADH + 5-methyl-3-oxo-4-hexenoyl-CoA → NAD + 3-hydroxy-5-methylhex-4-enoyl-CoA  (cytoplasm)
   Genes: KLMA_70426

10683. 3-hydroxy-5-methylhex-4-enoyl-CoA:NAD+ oxidoreductase (r_1068_2_fwd)
   NAD + 3-hydroxy-5-methylhex-4-enoyl-CoA → H+ + NADH + 5-methyl-3-oxo-4-hexenoyl-CoA  (cytoplasm)
   Genes: KLMA_30357

10684. 3-hydroxy-5-methylhex-4-enoyl-CoA:NAD+ oxidoreductase (r_1068_2_rvs)
   H+ + NADH + 5-methyl-3-oxo-4-hexenoyl-CoA → NAD + 3-hydroxy-5-methylhex-4-enoyl-CoA  (cytoplasm)
   Genes: KLMA_30357

10685. Acylamide aminohydrolase (r_1075_1_fwd)
   H+ + H2O + benzamide → ammonium + benzoate  (cytoplasm)
   Genes: KLMA_50328

10686. Acylamide aminohydrolase (r_1075_1_rvs)
   ammonium + benzoate → H+ + H2O + benzamide  (cytoplasm)
   Genes: KLMA_50328

10687. Acylamide aminohydrolase (r_1075_2_fwd)
   H+ + H2O + benzamide → ammonium + benzoate  (cytoplasm)
   Genes: KLMA_20827

10688. Acylamide aminohydrolase (r_1075_2_rvs)
   ammonium + benzoate → H+ + H2O + benzamide  (cytoplasm)
   Genes: KLMA_20827

10689. Acylamide aminohydrolase (r_1075_3_fwd)
   H+ + H2O + benzamide → ammonium + benzoate  (cytoplasm)
   Genes: KLMA_20834

10690. Acylamide aminohydrolase (r_1075_3_rvs)
   ammonium + benzoate → H+ + H2O + benzamide  (cytoplasm)
   Genes: KLMA_20834

10691. Acylamide aminohydrolase (r_1075_4_fwd)
   H+ + H2O + benzamide → ammonium + benzoate  (cytoplasm)
   Genes: KLMA_80318

10692. Acylamide aminohydrolase (r_1075_4_rvs)
   ammonium + benzoate → H+ + H2O + benzamide  (cytoplasm)
   Genes: KLMA_80318

10693. 4-fluoromuconolactone lactonohydrolase (r_1077_fwd)
   H2O + 4-fluoromuconolactone → 2-maleylacetate + hydrofluoric acid  (cytoplasm)
   Genes: KLMA_20377

10694. 4-fluoromuconolactone lactonohydrolase (r_1077_rvs)
   2-maleylacetate + hydrofluoric acid → H2O + 4-fluoromuconolactone  (cytoplasm)
   Genes: KLMA_20377

10695. 5-fluoromuconolactone lactonohydrolase (r_1078_rvs)
   2-maleylacetate + hydrofluoric acid → H2O + 5-fluoromuconolactone  (cytoplasm)
   Genes: KLMA_20377

10696. 5-fluoromuconolactone lactonohydrolase (r_1078_fwd)
   H2O + 5-fluoromuconolactone → 2-maleylacetate + hydrofluoric acid  (cytoplasm)
   Genes: KLMA_20377

10697. 4-Carboxymethylenebut-2-en-4-olide lactonohydrolase (r_1079_rvs)
   2-maleylacetate → H2O + cis-4-carboxymethylenebut-2-en-4-olide  (cytoplasm)
   Genes: KLMA_20377

10698. 4-Carboxymethylenebut-2-en-4-olide lactonohydrolase (r_1079_fwd)
   H2O + cis-4-carboxymethylenebut-2-en-4-olide → 2-maleylacetate  (cytoplasm)
   Genes: KLMA_20377

10699. 4-carboxymethylenebut-2-en-4-olide lactonohydrolase (r_1080_rvs)
   2-maleylacetate → H2O + trans-4-carboxymethylenebut-2-en-4-olide  (cytoplasm)
   Genes: KLMA_20377

10700. 4-carboxymethylenebut-2-en-4-olide lactonohydrolase (r_1080_fwd)
   H2O + trans-4-carboxymethylenebut-2-en-4-olide → 2-maleylacetate  (cytoplasm)
   Genes: KLMA_20377

10701. (3S)-3-Hydroxyacyl-CoA:NAD+ oxidoreductase (r_1081_1_fwd)
   NAD + (hydroxymethylphenyl)succinyl-CoA → H+ + NADH + benzoylsuccinyl-CoA  (cytoplasm)
   Genes: KLMA_70426

10702. (3S)-3-Hydroxyacyl-CoA:NAD+ oxidoreductase (r_1081_1_rvs)
   H+ + NADH + benzoylsuccinyl-CoA → NAD + (hydroxymethylphenyl)succinyl-CoA  (cytoplasm)
   Genes: KLMA_70426

10703. (3S)-3-Hydroxyacyl-CoA:NAD+ oxidoreductase (r_1081_2_fwd)
   NAD + (hydroxymethylphenyl)succinyl-CoA → H+ + NADH + benzoylsuccinyl-CoA  (cytoplasm)
   Genes: KLMA_30357

10704. (3S)-3-Hydroxyacyl-CoA:NAD+ oxidoreductase (r_1081_2_rvs)
   H+ + NADH + benzoylsuccinyl-CoA → NAD + (hydroxymethylphenyl)succinyl-CoA  (cytoplasm)
   Genes: KLMA_30357

10705. acrylic acid[c]+ammonium[c]<=>acrylamide[c]+H2O[c]+H+[c] (r_1082_1_fwd)
   ammonium + acrylic acid → H+ + H2O + acrylamide  (cytoplasm)
   Genes: KLMA_50328

10706. acrylic acid[c]+ammonium[c]<=>acrylamide[c]+H2O[c]+H+[c] (r_1082_1_rvs)
   H+ + H2O + acrylamide → ammonium + acrylic acid  (cytoplasm)
   Genes: KLMA_50328

10707. acrylic acid[c]+ammonium[c]<=>acrylamide[c]+H2O[c]+H+[c] (r_1082_2_fwd)
   ammonium + acrylic acid → H+ + H2O + acrylamide  (cytoplasm)
   Genes: KLMA_20827

10708. acrylic acid[c]+ammonium[c]<=>acrylamide[c]+H2O[c]+H+[c] (r_1082_2_rvs)
   H+ + H2O + acrylamide → ammonium + acrylic acid  (cytoplasm)
   Genes: KLMA_20827

10709. acrylic acid[c]+ammonium[c]<=>acrylamide[c]+H2O[c]+H+[c] (r_1082_3_fwd)
   ammonium + acrylic acid → H+ + H2O + acrylamide  (cytoplasm)
   Genes: KLMA_20834

10710. acrylic acid[c]+ammonium[c]<=>acrylamide[c]+H2O[c]+H+[c] (r_1082_3_rvs)
   H+ + H2O + acrylamide → ammonium + acrylic acid  (cytoplasm)
   Genes: KLMA_20834

10711. acrylic acid[c]+ammonium[c]<=>acrylamide[c]+H2O[c]+H+[c] (r_1082_4_fwd)
   ammonium + acrylic acid → H+ + H2O + acrylamide  (cytoplasm)
   Genes: KLMA_80318

10712. acrylic acid[c]+ammonium[c]<=>acrylamide[c]+H2O[c]+H+[c] (r_1082_4_rvs)
   H+ + H2O + acrylamide → ammonium + acrylic acid  (cytoplasm)
   Genes: KLMA_80318

10713. (S)-3-hydroxyacyl-CoA:NAD+ oxidoreductase (r_1085_1_fwd)
   NAD + (3S)-3-hydroxyadipyl-CoA → H+ + NADH + 3-oxoadipyl-CoA  (cytoplasm)
   Genes: KLMA_70426

10714. (S)-3-hydroxyacyl-CoA:NAD+ oxidoreductase (r_1085_1_rvs)
   H+ + NADH + 3-oxoadipyl-CoA → NAD + (3S)-3-hydroxyadipyl-CoA  (cytoplasm)
   Genes: KLMA_70426

10715. (S)-3-hydroxyacyl-CoA:NAD+ oxidoreductase (r_1085_2_fwd)
   NAD + (3S)-3-hydroxyadipyl-CoA → H+ + NADH + 3-oxoadipyl-CoA  (cytoplasm)
   Genes: KLMA_30357

10716. (S)-3-hydroxyacyl-CoA:NAD+ oxidoreductase (r_1085_2_rvs)
   H+ + NADH + 3-oxoadipyl-CoA → NAD + (3S)-3-hydroxyadipyl-CoA  (cytoplasm)
   Genes: KLMA_30357

10717. (3S)-3-hydroxyacyl-CoA hydro-lyase (r_1086_rvs)
   (3S)-3-hydroxyadipyl-CoA → H2O + 5-carboxy-2-pentenoyl-CoA  (cytoplasm)
   Genes: KLMA_70426

10718. (3S)-3-hydroxyacyl-CoA hydro-lyase (r_1086_fwd)
   H2O + 5-carboxy-2-pentenoyl-CoA → (3S)-3-hydroxyadipyl-CoA  (cytoplasm)
   Genes: KLMA_70426

10719. 1-naphthaldehyde[c]+H2O[c]+NAD[c]<=>1-naphthoic acid[c]+H+[c]+NADH[c] (r_1087_fwd)
   H2O + NAD + 1-naphthaldehyde → H+ + NADH + 1-naphthoic acid  (cytoplasm)
   Genes: KLMA_30421

10720. 1-naphthaldehyde[c]+H2O[c]+NAD[c]<=>1-naphthoic acid[c]+H+[c]+NADH[c] (r_1087_rvs)
   H+ + NADH + 1-naphthoic acid → H2O + NAD + 1-naphthaldehyde  (cytoplasm)
   Genes: KLMA_30421

10721. 2-naphthaldehyde[c]+H2O[c]+NAD[c]<=>2-naphthoic acid[c]+H+[c]+NADH[c] (r_1088_fwd)
   H2O + NAD + 2-naphthaldehyde → H+ + NADH + 2-naphthoic acid  (cytoplasm)
   Genes: KLMA_30421

10722. 2-naphthaldehyde[c]+H2O[c]+NAD[c]<=>2-naphthoic acid[c]+H+[c]+NADH[c] (r_1088_rvs)
   H+ + NADH + 2-naphthoic acid → H2O + NAD + 2-naphthaldehyde  (cytoplasm)
   Genes: KLMA_30421

10723. ATP:5-fluorouridine 5'-phosphotransferase (r_1096_1_fwd)
   ATP + 5-fluorouridine → H+ + ADP + 5-fluorouridine monophosphate  (cytoplasm)
   Genes: KLMA_50229

10724. ATP:5-fluorouridine 5'-phosphotransferase (r_1096_1_rvs)
   H+ + ADP + 5-fluorouridine monophosphate → ATP + 5-fluorouridine  (cytoplasm)
   Genes: KLMA_50229

10725. ATP:5-fluorouridine 5'-phosphotransferase (r_1096_2_fwd)
   ATP + 5-fluorouridine → H+ + ADP + 5-fluorouridine monophosphate  (cytoplasm)
   Genes: KLMA_60464

10726. ATP:5-fluorouridine 5'-phosphotransferase (r_1096_2_rvs)
   H+ + ADP + 5-fluorouridine monophosphate → ATP + 5-fluorouridine  (cytoplasm)
   Genes: KLMA_60464

10727. 3alpha,7alpha,26-trihydroxy-5beta-cholestane[c]+NAD[c]<=>3alpha,7alpha-dihydroxy-5beta-cholestan-26-al[c]+H+[c]+NADH[c] (r_1136_1_fwd)
   NAD + 3alpha,7alpha,26-trihydroxy-5beta-cholestane → H+ + NADH + 3alpha,7alpha-dihydroxy-5beta-cholestan-26-al  (cytoplasm)
   Genes: KLMA_40102

10728. 3alpha,7alpha,26-trihydroxy-5beta-cholestane[c]+NAD[c]<=>3alpha,7alpha-dihydroxy-5beta-cholestan-26-al[c]+H+[c]+NADH[c] (r_1136_1_rvs)
   H+ + NADH + 3alpha,7alpha-dihydroxy-5beta-cholestan-26-al → NAD + 3alpha,7alpha,26-trihydroxy-5beta-cholestane  (cytoplasm)
   Genes: KLMA_40102

10729. 3alpha,7alpha,26-trihydroxy-5beta-cholestane[c]+NAD[c]<=>3alpha,7alpha-dihydroxy-5beta-cholestan-26-al[c]+H+[c]+NADH[c] (r_1136_2_fwd)
   NAD + 3alpha,7alpha,26-trihydroxy-5beta-cholestane → H+ + NADH + 3alpha,7alpha-dihydroxy-5beta-cholestan-26-al  (cytoplasm)
   Genes: KLMA_40220

10730. 3alpha,7alpha,26-trihydroxy-5beta-cholestane[c]+NAD[c]<=>3alpha,7alpha-dihydroxy-5beta-cholestan-26-al[c]+H+[c]+NADH[c] (r_1136_2_rvs)
   H+ + NADH + 3alpha,7alpha-dihydroxy-5beta-cholestan-26-al → NAD + 3alpha,7alpha,26-trihydroxy-5beta-cholestane  (cytoplasm)
   Genes: KLMA_40220

10731. 3alpha,7alpha,26-trihydroxy-5beta-cholestane[c]+NAD[c]<=>3alpha,7alpha-dihydroxy-5beta-cholestan-26-al[c]+H+[c]+NADH[c] (r_1136_3_fwd)
   NAD + 3alpha,7alpha,26-trihydroxy-5beta-cholestane → H+ + NADH + 3alpha,7alpha-dihydroxy-5beta-cholestan-26-al  (cytoplasm)
   Genes: KLMA_80306

10732. 3alpha,7alpha,26-trihydroxy-5beta-cholestane[c]+NAD[c]<=>3alpha,7alpha-dihydroxy-5beta-cholestan-26-al[c]+H+[c]+NADH[c] (r_1136_3_rvs)
   H+ + NADH + 3alpha,7alpha-dihydroxy-5beta-cholestan-26-al → NAD + 3alpha,7alpha,26-trihydroxy-5beta-cholestane  (cytoplasm)
   Genes: KLMA_80306

10733. 3alpha,7alpha,26-trihydroxy-5beta-cholestane[c]+NAD[c]<=>3alpha,7alpha-dihydroxy-5beta-cholestan-26-al[c]+H+[c]+NADH[c] (r_1136_4_fwd)
   NAD + 3alpha,7alpha,26-trihydroxy-5beta-cholestane → H+ + NADH + 3alpha,7alpha-dihydroxy-5beta-cholestan-26-al  (cytoplasm)
   Genes: KLMA_20158

10734. 3alpha,7alpha,26-trihydroxy-5beta-cholestane[c]+NAD[c]<=>3alpha,7alpha-dihydroxy-5beta-cholestan-26-al[c]+H+[c]+NADH[c] (r_1136_4_rvs)
   H+ + NADH + 3alpha,7alpha-dihydroxy-5beta-cholestan-26-al → NAD + 3alpha,7alpha,26-trihydroxy-5beta-cholestane  (cytoplasm)
   Genes: KLMA_20158

10735. 3alpha,7alpha,26-trihydroxy-5beta-cholestane[c]+NAD[c]<=>3alpha,7alpha-dihydroxy-5beta-cholestan-26-al[c]+H+[c]+NADH[c] (r_1136_5_fwd)
   NAD + 3alpha,7alpha,26-trihydroxy-5beta-cholestane → H+ + NADH + 3alpha,7alpha-dihydroxy-5beta-cholestan-26-al  (cytoplasm)
   Genes: KLMA_20005

10736. 3alpha,7alpha,26-trihydroxy-5beta-cholestane[c]+NAD[c]<=>3alpha,7alpha-dihydroxy-5beta-cholestan-26-al[c]+H+[c]+NADH[c] (r_1136_5_rvs)
   H+ + NADH + 3alpha,7alpha-dihydroxy-5beta-cholestan-26-al → NAD + 3alpha,7alpha,26-trihydroxy-5beta-cholestane  (cytoplasm)
   Genes: KLMA_20005

10737. 3alpha,7alpha,26-trihydroxy-5beta-cholestane[c]+NAD[c]<=>3alpha,7alpha-dihydroxy-5beta-cholestan-26-al[c]+H+[c]+NADH[c] (r_1136_6_fwd)
   NAD + 3alpha,7alpha,26-trihydroxy-5beta-cholestane → H+ + NADH + 3alpha,7alpha-dihydroxy-5beta-cholestan-26-al  (cytoplasm)
   Genes: KLMA_50315

10738. 3alpha,7alpha,26-trihydroxy-5beta-cholestane[c]+NAD[c]<=>3alpha,7alpha-dihydroxy-5beta-cholestan-26-al[c]+H+[c]+NADH[c] (r_1136_6_rvs)
   H+ + NADH + 3alpha,7alpha-dihydroxy-5beta-cholestan-26-al → NAD + 3alpha,7alpha,26-trihydroxy-5beta-cholestane  (cytoplasm)
   Genes: KLMA_50315

10739. 3alpha,7alpha,26-trihydroxy-5beta-cholestane[c]+NAD[c]<=>3alpha,7alpha-dihydroxy-5beta-cholestan-26-al[c]+H+[c]+NADH[c] (r_1136_7_fwd)
   NAD + 3alpha,7alpha,26-trihydroxy-5beta-cholestane → H+ + NADH + 3alpha,7alpha-dihydroxy-5beta-cholestan-26-al  (cytoplasm)
   Genes: KLMA_40624

10740. 3alpha,7alpha,26-trihydroxy-5beta-cholestane[c]+NAD[c]<=>3alpha,7alpha-dihydroxy-5beta-cholestan-26-al[c]+H+[c]+NADH[c] (r_1136_7_rvs)
   H+ + NADH + 3alpha,7alpha-dihydroxy-5beta-cholestan-26-al → NAD + 3alpha,7alpha,26-trihydroxy-5beta-cholestane  (cytoplasm)
   Genes: KLMA_40624

10741. butanoate:NAD+ delta2-oxidoreductase (r_1159_1_fwd)
   NAD + butanoic acid → H+ + NADH + 2-butenoate  (cytoplasm)
   Genes: KLMA_10458

10742. butanoate:NAD+ delta2-oxidoreductase (r_1159_1_rvs)
   H+ + NADH + 2-butenoate → NAD + butanoic acid  (cytoplasm)
   Genes: KLMA_10458

10743. butanoate:NAD+ delta2-oxidoreductase (r_1159_2_fwd)
   NAD + butanoic acid → H+ + NADH + 2-butenoate  (cytoplasm)
   Genes: KLMA_10592

10744. butanoate:NAD+ delta2-oxidoreductase (r_1159_2_rvs)
   H+ + NADH + 2-butenoate → NAD + butanoic acid  (cytoplasm)
   Genes: KLMA_10592

10745. fatty-acid--CoA ligase (octanoate) (r_1175_1_fwd)
   ATP + coenzyme A + octanoate → AMP + diphosphate + octanoyl-CoA  (cytoplasm)
   Genes: KLMA_30088

10746. fatty-acid--CoA ligase (octanoate) (r_1175_1_rvs)
   AMP + diphosphate + octanoyl-CoA → ATP + coenzyme A + octanoate  (cytoplasm)
   Genes: KLMA_30088

10747. fatty-acid--CoA ligase (octanoate) (r_1175_2_fwd)
   ATP + coenzyme A + octanoate → AMP + diphosphate + octanoyl-CoA  (cytoplasm)
   Genes: KLMA_70312

10748. fatty-acid--CoA ligase (octanoate) (r_1175_2_rvs)
   AMP + diphosphate + octanoyl-CoA → ATP + coenzyme A + octanoate  (cytoplasm)
   Genes: KLMA_70312

10749. peroxisomal acyl-CoA thioesterase (r_1198)
   H2O + octanoyl-CoA → H+ + coenzyme A + octanoate  (cytoplasm)
   Genes: KLMA_60086

10750. Fe2+:NAD+ oxidoreductase; (r_1176_1_fwd)
   H+ + NAD + 2 iron → NADH + 2 Fe3+  (cytoplasm)
   Genes: KLMA_70104

10751. Fe2+:NAD+ oxidoreductase; (r_1176_1_rvs)
   NADH + 2 Fe3+ → H+ + NAD + 2 iron  (cytoplasm)
   Genes: KLMA_70104

10752. Fe2+:NAD+ oxidoreductase; (r_1176_2_fwd)
   H+ + NAD + 2 iron → NADH + 2 Fe3+  (cytoplasm)
   Genes: KLMA_60520

10753. Fe2+:NAD+ oxidoreductase; (r_1176_2_rvs)
   NADH + 2 Fe3+ → H+ + NAD + 2 iron  (cytoplasm)
   Genes: KLMA_60520

10754. Fe2+:NAD+ oxidoreductase; (r_1176_3_fwd)
   H+ + NAD + 2 iron → NADH + 2 Fe3+  (cytoplasm)
   Genes: KLMA_50020

10755. Fe2+:NAD+ oxidoreductase; (r_1176_3_rvs)
   NADH + 2 Fe3+ → H+ + NAD + 2 iron  (cytoplasm)
   Genes: KLMA_50020

10756. Fe2+:NAD+ oxidoreductase; (r_1176_4_fwd)
   H+ + NAD + 2 iron → NADH + 2 Fe3+  (cytoplasm)
   Genes: KLMA_70456

10757. Fe2+:NAD+ oxidoreductase; (r_1176_4_rvs)
   NADH + 2 Fe3+ → H+ + NAD + 2 iron  (cytoplasm)
   Genes: KLMA_70456

10758. Fe2+:NAD+ oxidoreductase; (r_1176_5_fwd)
   H+ + NAD + 2 iron → NADH + 2 Fe3+  (cytoplasm)
   Genes: KLMA_20008

10759. Fe2+:NAD+ oxidoreductase; (r_1176_5_rvs)
   NADH + 2 Fe3+ → H+ + NAD + 2 iron  (cytoplasm)
   Genes: KLMA_20008

10760. Fe2+:NAD+ oxidoreductase; (r_1176_6_fwd)
   H+ + NAD + 2 iron → NADH + 2 Fe3+  (cytoplasm)
   Genes: KLMA_60070

10761. Fe2+:NAD+ oxidoreductase; (r_1176_6_rvs)
   NADH + 2 Fe3+ → H+ + NAD + 2 iron  (cytoplasm)
   Genes: KLMA_60070

10762. r_0001_3_complex_formation
   KLMA 60075 folding → r 0001 3 complex  (cytoplasm)

10763. r_0003_complex_formation
   KLMA 60219 folding → r 0003 complex  (cytoplasm)

10764. r_0004_1_complex_formation
   KLMA 30602 folding → r 0004 1 complex  (cytoplasm)

10765. r_0004_2_complex_formation
   KLMA 50533 folding → r 0004 2 complex  (cytoplasm)

10766. r_0005_complex_formation
   KLMA 30719 folding → r 0005 complex  (cytoplasm)

10767. r_0006_fwd_complex_formation
   KLMA 10462 folding → r 0006 fwd complex  (cytoplasm)

10768. r_0006_rvs_complex_formation
   KLMA 10462 folding → r 0006 rvs complex  (cytoplasm)

10769. r_0007_4_complex_formation
   KLMA 10742 folding → r 0007 4 complex  (cytoplasm)

10770. r_0007_5_complex_formation
   KLMA 20672 folding → r 0007 5 complex  (cytoplasm)

10771. r_0008_4_complex_formation
   KLMA 10742 folding → r 0008 4 complex  (cytoplasm)

10772. r_0008_5_complex_formation
   KLMA 20672 folding → r 0008 5 complex  (cytoplasm)

10773. r_0009_4_complex_formation
   KLMA 10742 folding → r 0009 4 complex  (cytoplasm)

10774. r_0009_5_complex_formation
   KLMA 20672 folding → r 0009 5 complex  (cytoplasm)

10775. r_0010_4_complex_formation
   KLMA 10742 folding → r 0010 4 complex  (cytoplasm)

10776. r_0010_5_complex_formation
   KLMA 20672 folding → r 0010 5 complex  (cytoplasm)

10777. r_0011_1_complex_formation
   KLMA 40102 folding → r 0011 1 complex  (cytoplasm)

10778. r_0011_2_complex_formation
   KLMA 40220 folding → r 0011 2 complex  (cytoplasm)

10779. r_0011_3_complex_formation
   KLMA 80306 folding → r 0011 3 complex  (cytoplasm)

10780. r_0011_5_complex_formation
   KLMA 80339 folding → r 0011 5 complex  (cytoplasm)

10781. r_0011_6_complex_formation
   KLMA 60425 folding → r 0011 6 complex  (cytoplasm)

10782. r_0012_1_complex_formation
   KLMA 40102 folding → r 0012 1 complex  (cytoplasm)

10783. r_0012_2_complex_formation
   KLMA 40220 folding → r 0012 2 complex  (cytoplasm)

10784. r_0012_3_complex_formation
   KLMA 80306 folding → r 0012 3 complex  (cytoplasm)

10785. r_0012_5_complex_formation
   KLMA 80339 folding → r 0012 5 complex  (cytoplasm)

10786. r_0012_6_complex_formation
   KLMA 60425 folding → r 0012 6 complex  (cytoplasm)

10787. r_0013_1_complex_formation
   KLMA 40102 folding → r 0013 1 complex  (cytoplasm)

10788. r_0013_2_complex_formation
   KLMA 40220 folding → r 0013 2 complex  (cytoplasm)

10789. r_0013_3_complex_formation
   KLMA 80306 folding → r 0013 3 complex  (cytoplasm)

10790. r_0013_6_complex_formation
   KLMA 50315 folding → r 0013 6 complex  (cytoplasm)

10791. r_0014_1_complex_formation
   KLMA 40102 folding → r 0014 1 complex  (cytoplasm)

10792. r_0014_2_complex_formation
   KLMA 40220 folding → r 0014 2 complex  (cytoplasm)

10793. r_0014_3_complex_formation
   KLMA 80306 folding → r 0014 3 complex  (cytoplasm)

10794. r_0014_6_complex_formation
   KLMA 50315 folding → r 0014 6 complex  (cytoplasm)

10795. r_0015_complex_formation
   KLMA 40220 folding → r 0015 complex  (cytoplasm)

10796. r_0016_complex_formation
   KLMA 30203 folding → r 0016 complex  (cytoplasm)

10797. r_0017_complex_formation
   KLMA 20604 folding → r 0017 complex  (cytoplasm)

10798. r_0018_complex_formation
   KLMA 60075 folding → r 0018 complex  (cytoplasm)

10799. r_0019_complex_formation
   KLMA 80051 folding → r 0019 complex  (cytoplasm)

10800. r_0020_fwd_complex_formation
   KLMA 40125 folding → r 0020 fwd complex  (cytoplasm)

10801. r_0020_rvs_complex_formation
   KLMA 40125 folding → r 0020 rvs complex  (cytoplasm)

10802. r_0021_1_fwd_complex_formation
   KLMA 80059 folding → r 0021 1 fwd complex  (cytoplasm)

10803. r_0021_1_rvs_complex_formation
   KLMA 80059 folding → r 0021 1 rvs complex  (cytoplasm)

10804. r_0021_2_fwd_complex_formation
   KLMA 40218 folding → r 0021 2 fwd complex  (cytoplasm)

10805. r_0021_2_rvs_complex_formation
   KLMA 40218 folding → r 0021 2 rvs complex  (cytoplasm)

10806. r_0021_3_fwd_complex_formation
   KLMA 20296 folding → r 0021 3 fwd complex  (cytoplasm)

10807. r_0021_3_rvs_complex_formation
   KLMA 20296 folding → r 0021 3 rvs complex  (cytoplasm)

10808. r_0022_fwd_complex_formation
   KLMA 40388 folding → r 0022 fwd complex  (cytoplasm)

10809. r_0022_rvs_complex_formation
   KLMA 40388 folding → r 0022 rvs complex  (cytoplasm)

10810. r_0023_fwd_complex_formation
   KLMA 10540 folding → r 0023 fwd complex  (cytoplasm)

10811. r_0023_rvs_complex_formation
   KLMA 10540 folding → r 0023 rvs complex  (cytoplasm)

10812. r_0024_1_fwd_complex_formation
   KLMA 40124 folding → r 0024 1 fwd complex  (cytoplasm)

10813. r_0024_1_rvs_complex_formation
   KLMA 40124 folding → r 0024 1 rvs complex  (cytoplasm)

10814. r_0024_2_fwd_complex_formation
   KLMA 20098 folding → r 0024 2 fwd complex  (cytoplasm)

10815. r_0024_2_rvs_complex_formation
   KLMA 20098 folding → r 0024 2 rvs complex  (cytoplasm)

10816. r_0026_fwd_complex_formation
   KLMA 20332 folding → r 0026 fwd complex  (cytoplasm)

10817. r_0026_rvs_complex_formation
   KLMA 20332 folding → r 0026 rvs complex  (cytoplasm)

10818. r_0027_complex_formation
   KLMA 60412 folding → r 0027 complex  (cytoplasm)

10819. r_0029_1_fwd_complex_formation
   KLMA 30562 folding → r 0029 1 fwd complex  (cytoplasm)

10820. r_0029_1_rvs_complex_formation
   KLMA 30562 folding → r 0029 1 rvs complex  (cytoplasm)

10821. r_0029_2_fwd_complex_formation
   KLMA 10763 folding → r 0029 2 fwd complex  (cytoplasm)

10822. r_0029_2_rvs_complex_formation
   KLMA 10763 folding → r 0029 2 rvs complex  (cytoplasm)

10823. r_0030_fwd_complex_formation
   KLMA 10763 folding → r 0030 fwd complex  (cytoplasm)

10824. r_0030_rvs_complex_formation
   KLMA 10763 folding → r 0030 rvs complex  (cytoplasm)

10825. r_0033_complex_formation
   KLMA 60452 folding → r 0033 complex  (cytoplasm)

10826. r_0035_2_complex_formation
   KLMA 30149 folding → r 0035 2 complex  (cytoplasm)

10827. r_0036_2_complex_formation
   KLMA 30149 folding → r 0036 2 complex  (cytoplasm)

10828. r_0037_3_fwd_complex_formation
   KLMA 40055 folding → r 0037 3 fwd complex  (cytoplasm)

10829. r_0037_3_rvs_complex_formation
   KLMA 40055 folding → r 0037 3 rvs complex  (cytoplasm)

10830. r_0038_3_fwd_complex_formation
   KLMA 40055 folding → r 0038 3 fwd complex  (cytoplasm)

10831. r_0038_3_rvs_complex_formation
   KLMA 40055 folding → r 0038 3 rvs complex  (cytoplasm)

10832. r_0049_2_complex_formation
   KLMA 30149 folding → r 0049 2 complex  (cytoplasm)

10833. r_0050_2_complex_formation
   KLMA 30149 folding → r 0050 2 complex  (cytoplasm)

10834. r_0056_1_complex_formation
   KLMA 70192 folding → r 0056 1 complex  (cytoplasm)

10835. r_0057_1_complex_formation
   KLMA 40524 folding → r 0057 1 complex  (cytoplasm)

10836. r_0057_2_complex_formation
   KLMA 60320 folding → r 0057 2 complex  (cytoplasm)

10837. r_0057_3_complex_formation
   KLMA 80361 folding → r 0057 3 complex  (cytoplasm)

10838. r_0060_1_fwd_complex_formation
   KLMA 30099 folding → r 0060 1 fwd complex  (cytoplasm)

10839. r_0060_1_rvs_complex_formation
   KLMA 30099 folding → r 0060 1 rvs complex  (cytoplasm)

10840. r_0060_2_fwd_complex_formation
   KLMA 80051 folding → r 0060 2 fwd complex  (cytoplasm)

10841. r_0060_2_rvs_complex_formation
   KLMA 80051 folding → r 0060 2 rvs complex  (cytoplasm)

10842. r_0061_complex_formation
   KLMA 10468 folding → r 0061 complex  (cytoplasm)

10843. r_0062_fwd_complex_formation
   KLMA 60024 folding → r 0062 fwd complex  (cytoplasm)

10844. r_0062_rvs_complex_formation
   KLMA 60024 folding → r 0062 rvs complex  (cytoplasm)

10845. r_0063_fwd_complex_formation
   KLMA 80302 folding → r 0063 fwd complex  (cytoplasm)

10846. r_0063_rvs_complex_formation
   KLMA 80302 folding → r 0063 rvs complex  (cytoplasm)

10847. r_0064_complex_formation
   KLMA 60382 folding → r 0064 complex  (cytoplasm)

10848. r_0065_fwd_complex_formation
   KLMA 30634 folding → r 0065 fwd complex  (cytoplasm)

10849. r_0065_rvs_complex_formation
   KLMA 30634 folding → r 0065 rvs complex  (cytoplasm)

10850. r_0066_fwd_complex_formation
   KLMA 80302 folding → r 0066 fwd complex  (cytoplasm)

10851. r_0066_rvs_complex_formation
   KLMA 80302 folding → r 0066 rvs complex  (cytoplasm)

10852. r_0067_1_complex_formation
   KLMA 70192 folding → r 0067 1 complex  (cytoplasm)

10853. r_0068_complex_formation
   KLMA 50631 folding → r 0068 complex  (cytoplasm)

10854. r_0070_4_fwd_complex_formation
   KLMA 10742 folding → r 0070 4 fwd complex  (cytoplasm)

10855. r_0070_4_rvs_complex_formation
   KLMA 10742 folding → r 0070 4 rvs complex  (cytoplasm)

10856. r_0070_5_fwd_complex_formation
   KLMA 20672 folding → r 0070 5 fwd complex  (cytoplasm)

10857. r_0070_5_rvs_complex_formation
   KLMA 20672 folding → r 0070 5 rvs complex  (cytoplasm)

10858. r_0071_complex_formation
   KLMA 60317 folding → r 0071 complex  (cytoplasm)

10859. r_0072_fwd_complex_formation
   KLMA 10683 folding → r 0072 fwd complex  (cytoplasm)

10860. r_0072_rvs_complex_formation
   KLMA 10683 folding → r 0072 rvs complex  (cytoplasm)

10861. r_0073_complex_formation
   KLMA 80066 folding → r 0073 complex  (cytoplasm)

10862. r_0074_fwd_complex_formation
   KLMA 70044 folding → r 0074 fwd complex  (cytoplasm)

10863. r_0074_rvs_complex_formation
   KLMA 70044 folding → r 0074 rvs complex  (cytoplasm)

10864. r_0075_fwd_complex_formation
   KLMA 50296 folding → r 0075 fwd complex  (cytoplasm)

10865. r_0075_rvs_complex_formation
   KLMA 50296 folding → r 0075 rvs complex  (cytoplasm)

10866. r_0076_1_complex_formation
   KLMA 30577 folding → r 0076 1 complex  (cytoplasm)

10867. r_0076_2_complex_formation
   KLMA 40310 folding → r 0076 2 complex  (cytoplasm)

10868. r_0077_fwd_complex_formation
   KLMA 70044 folding → r 0077 fwd complex  (cytoplasm)

10869. r_0077_rvs_complex_formation
   KLMA 70044 folding → r 0077 rvs complex  (cytoplasm)

10870. r_0078_fwd_complex_formation
   KLMA 70044 folding → r 0078 fwd complex  (cytoplasm)

10871. r_0078_rvs_complex_formation
   KLMA 70044 folding → r 0078 rvs complex  (cytoplasm)

10872. r_0079_complex_formation
   KLMA 40133 folding → r 0079 complex  (cytoplasm)

10873. r_0080_fwd_complex_formation
   KLMA 40388 folding → r 0080 fwd complex  (cytoplasm)

10874. r_0080_rvs_complex_formation
   KLMA 40388 folding → r 0080 rvs complex  (cytoplasm)

10875. r_0081_complex_formation
   KLMA 60412 folding → r 0081 complex  (cytoplasm)

10876. r_0082_fwd_complex_formation
   KLMA 70044 folding → r 0082 fwd complex  (cytoplasm)

10877. r_0082_rvs_complex_formation
   KLMA 70044 folding → r 0082 rvs complex  (cytoplasm)

10878. r_0083_complex_formation
   KLMA 70082 folding → r 0083 complex  (cytoplasm)

10879. r_0084_complex_formation
   KLMA 60412 folding → r 0084 complex  (cytoplasm)

10880. r_0085_fwd_complex_formation
   KLMA 70034 folding → r 0085 fwd complex  (cytoplasm)

10881. r_0085_rvs_complex_formation
   KLMA 70034 folding → r 0085 rvs complex  (cytoplasm)

10882. r_0086_fwd_complex_formation
   KLMA 50384 folding → r 0086 fwd complex  (cytoplasm)

10883. r_0086_rvs_complex_formation
   KLMA 50384 folding → r 0086 rvs complex  (cytoplasm)

10884. r_0087_fwd_complex_formation
   KLMA 30086 folding → r 0087 fwd complex  (cytoplasm)

10885. r_0087_rvs_complex_formation
   KLMA 30086 folding → r 0087 rvs complex  (cytoplasm)

10886. r_0088_1_complex_formation
   KLMA 50258 folding → r 0088 1 complex  (cytoplasm)

10887. r_0088_2_complex_formation
   KLMA 50193 folding → r 0088 2 complex  (cytoplasm)

10888. r_0089_1_complex_formation
   KLMA 50193 folding → r 0089 1 complex  (cytoplasm)

10889. r_0089_2_complex_formation
   KLMA 80153 folding → r 0089 2 complex  (cytoplasm)

10890. r_0089_3_complex_formation
   KLMA 70159 folding → r 0089 3 complex  (cytoplasm)

10891. r_0091_fwd_complex_formation
   KLMA 70044 folding → r 0091 fwd complex  (cytoplasm)

10892. r_0091_rvs_complex_formation
   KLMA 70044 folding → r 0091 rvs complex  (cytoplasm)

10893. r_0092_fwd_complex_formation
   KLMA 20332 folding → r 0092 fwd complex  (cytoplasm)

10894. r_0092_rvs_complex_formation
   KLMA 20332 folding → r 0092 rvs complex  (cytoplasm)

10895. r_0093_fwd_complex_formation
   KLMA 20331 folding → r 0093 fwd complex  (cytoplasm)

10896. r_0093_rvs_complex_formation
   KLMA 20331 folding → r 0093 rvs complex  (cytoplasm)

10897. r_0094_complex_formation
   KLMA 20333 folding → r 0094 complex  (cytoplasm)

10898. r_0095_complex_formation
   KLMA 30009 folding → r 0095 complex  (cytoplasm)

10899. r_0101_complex_formation
   KLMA 20050 folding → r 0101 complex  (cytoplasm)

10900. r_0102_fwd_complex_formation
   KLMA 40472 folding → r 0102 fwd complex  (cytoplasm)

10901. r_0102_rvs_complex_formation
   KLMA 40472 folding → r 0102 rvs complex  (cytoplasm)

10902. r_0103_complex_formation
   KLMA 30011 folding → r 0103 complex  (cytoplasm)

10903. r_0104_complex_formation
   KLMA 30011 folding → r 0104 complex  (cytoplasm)

10904. r_0106_1_complex_formation
   KLMA 80317 folding → r 0106 1 complex  (cytoplasm)

10905. r_0106_2_complex_formation
   KLMA 20023 folding → r 0106 2 complex  (cytoplasm)

10906. r_0106_3_complex_formation
   KLMA 20074 folding → r 0106 3 complex  (cytoplasm)

10907. r_0107_complex_formation
   KLMA 20023 folding → r 0107 complex  (cytoplasm)

10908. r_0108_complex_formation
   KLMA 60412 folding → r 0108 complex  (cytoplasm)

10909. r_0109_1_complex_formation
   KLMA 80317 folding → r 0109 1 complex  (cytoplasm)

10910. r_0109_2_complex_formation
   KLMA 20023 folding → r 0109 2 complex  (cytoplasm)

10911. r_0109_3_complex_formation
   KLMA 20074 folding → r 0109 3 complex  (cytoplasm)

10912. r_0110_complex_formation
   KLMA 30370 folding → r 0110 complex  (cytoplasm)

10913. r_0111_3_complex_formation
   KLMA 40105 folding → r 0111 3 complex  (cytoplasm)

10914. r_0114_complex_formation
   KLMA 20643 folding → r 0114 complex  (cytoplasm)

10915. r_0115_fwd_complex_formation
   KLMA 20332 folding → r 0115 fwd complex  (cytoplasm)

10916. r_0115_rvs_complex_formation
   KLMA 20332 folding → r 0115 rvs complex  (cytoplasm)

10917. r_0117_complex_formation
   KLMA 60412 folding → r 0117 complex  (cytoplasm)

10918. r_0118_complex_formation
   KLMA 20768 folding → r 0118 complex  (cytoplasm)

10919. r_0119_fwd_complex_formation
   KLMA 80026 folding → r 0119 fwd complex  (cytoplasm)

10920. r_0119_rvs_complex_formation
   KLMA 80026 folding → r 0119 rvs complex  (cytoplasm)

10921. r_0124_complex_formation
   KLMA 60481 folding → r 0124 complex  (cytoplasm)

10922. r_0128_complex_formation
   KLMA 20042 folding → r 0128 complex  (cytoplasm)

10923. r_0133_1_fwd_complex_formation
   KLMA 30018 folding → r 0133 1 fwd complex  (cytoplasm)

10924. r_0133_1_rvs_complex_formation
   KLMA 30018 folding → r 0133 1 rvs complex  (cytoplasm)

10925. r_0133_2_fwd_complex_formation
   KLMA 60481 folding → r 0133 2 fwd complex  (cytoplasm)

10926. r_0133_2_rvs_complex_formation
   KLMA 60481 folding → r 0133 2 rvs complex  (cytoplasm)

10927. r_0134_2_complex_formation
   KLMA 50419 folding → r 0134 2 complex  (cytoplasm)

10928. r_0135_complex_formation
   KLMA 70179 folding → r 0135 complex  (cytoplasm)

10929. r_0136_1_fwd_complex_formation
   KLMA 70179 folding → r 0136 1 fwd complex  (cytoplasm)

10930. r_0136_1_rvs_complex_formation
   KLMA 70179 folding → r 0136 1 rvs complex  (cytoplasm)

10931. r_0137_1_fwd_complex_formation
   KLMA 30602 folding → r 0137 1 fwd complex  (cytoplasm)

10932. r_0137_1_rvs_complex_formation
   KLMA 30602 folding → r 0137 1 rvs complex  (cytoplasm)

10933. r_0137_2_fwd_complex_formation
   KLMA 50533 folding → r 0137 2 fwd complex  (cytoplasm)

10934. r_0137_2_rvs_complex_formation
   KLMA 50533 folding → r 0137 2 rvs complex  (cytoplasm)

10935. r_0139_1_fwd_complex_formation
   KLMA 30602 folding → r 0139 1 fwd complex  (cytoplasm)

10936. r_0139_1_rvs_complex_formation
   KLMA 30602 folding → r 0139 1 rvs complex  (cytoplasm)

10937. r_0139_2_fwd_complex_formation
   KLMA 50533 folding → r 0139 2 fwd complex  (cytoplasm)

10938. r_0139_2_rvs_complex_formation
   KLMA 50533 folding → r 0139 2 rvs complex  (cytoplasm)

10939. r_0142_1_fwd_complex_formation
   KLMA 50016 folding → r 0142 1 fwd complex  (cytoplasm)

10940. r_0142_1_rvs_complex_formation
   KLMA 50016 folding → r 0142 1 rvs complex  (cytoplasm)

10941. r_0142_2_fwd_complex_formation
   KLMA 50017 folding → r 0142 2 fwd complex  (cytoplasm)

10942. r_0142_2_rvs_complex_formation
   KLMA 50017 folding → r 0142 2 rvs complex  (cytoplasm)

10943. r_0143_1_fwd_complex_formation
   KLMA 50016 folding → r 0143 1 fwd complex  (cytoplasm)

10944. r_0143_1_rvs_complex_formation
   KLMA 50016 folding → r 0143 1 rvs complex  (cytoplasm)

10945. r_0143_2_fwd_complex_formation
   KLMA 50017 folding → r 0143 2 fwd complex  (cytoplasm)

10946. r_0143_2_rvs_complex_formation
   KLMA 50017 folding → r 0143 2 rvs complex  (cytoplasm)

10947. r_0147_2_complex_formation
   KLMA 70102 folding → r 0147 2 complex  (cytoplasm)

10948. r_0148_3_complex_formation
   KLMA 30314 folding → r 0148 3 complex  (cytoplasm)

10949. r_0149_complex_formation
   KLMA 50575 folding → r 0149 complex  (cytoplasm)

10950. r_0150_2_complex_formation
   KLMA 70102 folding → r 0150 2 complex  (cytoplasm)

10951. r_0151_1_fwd_complex_formation
   KLMA 80017 folding → r 0151 1 fwd complex  (cytoplasm)

10952. r_0151_1_rvs_complex_formation
   KLMA 80017 folding → r 0151 1 rvs complex  (cytoplasm)

10953. r_0151_2_fwd_complex_formation
   KLMA 80018 folding → r 0151 2 fwd complex  (cytoplasm)

10954. r_0151_2_rvs_complex_formation
   KLMA 80018 folding → r 0151 2 rvs complex  (cytoplasm)

10955. r_0152_complex_formation
   KLMA 50129 folding → r 0152 complex  (cytoplasm)

10956. r_0153_1_complex_formation
   KLMA 50389 folding → r 0153 1 complex  (cytoplasm)

10957. r_0153_2_complex_formation
   KLMA 60227 folding → r 0153 2 complex  (cytoplasm)

10958. r_0154_fwd_complex_formation
   KLMA 60260 folding → r 0154 fwd complex  (cytoplasm)

10959. r_0154_rvs_complex_formation
   KLMA 60260 folding → r 0154 rvs complex  (cytoplasm)

10960. r_0155_complex_formation
   KLMA 70370 folding → r 0155 complex  (cytoplasm)

10961. r_0156_fwd_complex_formation
   KLMA 50536 folding → r 0156 fwd complex  (cytoplasm)

10962. r_0156_rvs_complex_formation
   KLMA 50536 folding → r 0156 rvs complex  (cytoplasm)

10963. r_0157_fwd_complex_formation
   KLMA 50536 folding → r 0157 fwd complex  (cytoplasm)

10964. r_0157_rvs_complex_formation
   KLMA 50536 folding → r 0157 rvs complex  (cytoplasm)

10965. r_0158_fwd_complex_formation
   KLMA 20473 folding → r 0158 fwd complex  (cytoplasm)

10966. r_0158_rvs_complex_formation
   KLMA 20473 folding → r 0158 rvs complex  (cytoplasm)

10967. r_0159_fwd_complex_formation
   KLMA 80302 folding → r 0159 fwd complex  (cytoplasm)

10968. r_0159_rvs_complex_formation
   KLMA 80302 folding → r 0159 rvs complex  (cytoplasm)

10969. r_0160_complex_formation
   KLMA 40388 folding → r 0160 complex  (cytoplasm)

10970. r_0161_1_complex_formation
   KLMA 60452 folding → r 0161 1 complex  (cytoplasm)

10971. r_0161_2_complex_formation
   KLMA 60019 folding → r 0161 2 complex  (cytoplasm)

10972. r_0162_complex_formation
   KLMA 50082 folding → r 0162 complex  (cytoplasm)

10973. r_0163_2_complex_formation
   KLMA 50419 folding → r 0163 2 complex  (cytoplasm)

10974. r_0164_complex_formation
   KLMA 60452 folding → r 0164 complex  (cytoplasm)

10975. r_0165_fwd_complex_formation
   KLMA 40388 folding → r 0165 fwd complex  (cytoplasm)

10976. r_0165_rvs_complex_formation
   KLMA 40388 folding → r 0165 rvs complex  (cytoplasm)

10977. r_0166_1_fwd_complex_formation
   KLMA 10464 folding → r 0166 1 fwd complex  (cytoplasm)

10978. r_0166_1_rvs_complex_formation
   KLMA 10464 folding → r 0166 1 rvs complex  (cytoplasm)

10979. r_0166_2_fwd_complex_formation
   KLMA 20781 folding → r 0166 2 fwd complex  (cytoplasm)

10980. r_0166_2_rvs_complex_formation
   KLMA 20781 folding → r 0166 2 rvs complex  (cytoplasm)

10981. r_0166_4_fwd_complex_formation
   KLMA 40153 folding → r 0166 4 fwd complex  (cytoplasm)

10982. r_0166_4_rvs_complex_formation
   KLMA 40153 folding → r 0166 4 rvs complex  (cytoplasm)

10983. r_0167_1_fwd_complex_formation
   KLMA 50315 folding → r 0167 1 fwd complex  (cytoplasm)

10984. r_0167_1_rvs_complex_formation
   KLMA 50315 folding → r 0167 1 rvs complex  (cytoplasm)

10985. r_0168_1_fwd_complex_formation
   KLMA 50315 folding → r 0168 1 fwd complex  (cytoplasm)

10986. r_0168_1_rvs_complex_formation
   KLMA 50315 folding → r 0168 1 rvs complex  (cytoplasm)

10987. r_0172_complex_formation
   KLMA 60279 folding → r 0172 complex  (cytoplasm)

10988. r_0173_complex_formation
   KLMA 50471 folding + KLMA 40494 folding → r 0173 complex  (cytoplasm)

10989. r_0174_fwd_complex_formation
   KLMA 70271 folding → r 0174 fwd complex  (cytoplasm)

10990. r_0174_rvs_complex_formation
   KLMA 70271 folding → r 0174 rvs complex  (cytoplasm)

10991. r_0178_fwd_complex_formation
   KLMA 60383 folding → r 0178 fwd complex  (cytoplasm)

10992. r_0178_rvs_complex_formation
   KLMA 60383 folding → r 0178 rvs complex  (cytoplasm)

10993. r_0179_1_complex_formation
   KLMA 60029 folding → r 0179 1 complex  (cytoplasm)

10994. r_0180_1_complex_formation
   KLMA 60029 folding → r 0180 1 complex  (cytoplasm)

10995. r_0181_1_complex_formation
   KLMA 30088 folding → r 0181 1 complex  (cytoplasm)

10996. r_0181_2_complex_formation
   KLMA 70312 folding → r 0181 2 complex  (cytoplasm)

10997. r_0185_1_complex_formation
   KLMA 60029 folding → r 0185 1 complex  (cytoplasm)

10998. r_0186_1_complex_formation
   KLMA 60029 folding → r 0186 1 complex  (cytoplasm)

10999. r_0187_1_complex_formation
   KLMA 60029 folding → r 0187 1 complex  (cytoplasm)

11000. r_0188_1_complex_formation
   KLMA 60029 folding → r 0188 1 complex  (cytoplasm)